One subsystem of metacyc_16_0_correct_with_REVERSE (sthiele/pyasp), a genome-scale metabolic model of an organism or community that the file does not name: 6 reactions.
The model file names no subsystems; reactions are grouped by the subsystem or pathway that their identifiers have in BiGG, VMH, KEGG or MetaCyc, so a group may be only a fragment of its pathway.

- a xyloglucan: + H2O: H2O → XXXG xyloglucan oligosaccharide: C39H66O33 + XXLG xyloglucan oligosaccharide: C45H76O38 + XLXG xyloglucan oligosaccharide: C45H76O38 + XLLG xyloglucan oligosaccharide: C51H86O43 in the CCO-CYTOSOL. RXN-12397, no gene assigned.
- XXLG xyloglucan oligosaccharide: C45H76O38 + H2O: H2O → XXXG xyloglucan oligosaccharide: C39H66O33 + beta-D-galactose: C6H12O6 in the CCO-CYTOSOL. xyloglucan XXLG oligosaccharide beta-galactosidase, no gene assigned.
- XLXG xyloglucan oligosaccharide: C45H76O38 + H2O: H2O → XXXG xyloglucan oligosaccharide: C39H66O33 + beta-D-galactose: C6H12O6 in the CCO-CYTOSOL. xyloglucan XLXG oligosaccharide beta-galactosidase, no gene assigned.
- XLLG xyloglucan oligosaccharide: C51H86O43 + 2 H2O: H2O → XXXG xyloglucan oligosaccharide: C39H66O33 + 2 beta-D-galactose: C6H12O6 in the CCO-CYTOSOL. xyloglucan XLLG oligosaccharide beta-galactosidase, no gene assigned.
- a xyloglucan: + H2O: H2O → XXXG xyloglucan oligosaccharide: C39H66O33 + XXLG xyloglucan oligosaccharide: C45H76O38 + XLXG xyloglucan oligosaccharide: C45H76O38 + XLLG xyloglucan oligosaccharide: C51H86O43 in the CCO-CYTOSOL. RXN-12397, no gene assigned.
- isoprimeverose: C11H20O10 + H2O: H2O → beta-D-glucose: C6H12O6 + alpha-D-xylopyranose: C5H10O5 in the CCO-CYTOSOL. isoprimeverose alpha-xylosidase, no gene assigned.

Subsystem: xyloglucan degradation II (exoglucanase)